Aminosugar metabolism in Helicobacter pylori Hp H 29
Subsystem of AGORA2 Helicobacter pylori Hp H 29, a genome-scale metabolic model of Helicobacter pylori Hp H 29, version 2.01. It holds 10 reactions and 12 genes.
Reactions are grouped by the subsystem they have in other AGORA2 strains.

1. Phosphoacetylglucosamine Mutase, EC 5.4.2.3
   N-acetyl-D-glucosamine 6-phosphate(2-) <-> N-Acetyl-D-glucosamine 1-phosphate  (cytoplasm)
   Genes: WP_001172185.1 or AYS19_RS06010

2. UDP-N-Acetylglucosamine Diphosphorylase, EC 2.7.7.23
   N-Acetyl-D-glucosamine 1-phosphate + H+ + UTP -> Diphosphate + UDP-N-acetyl-alpha-D-glucosamine(2-)  (cytoplasm)
   Genes: 992042.3.755_5_4.peg

3. UDP-N-Acetylglucosamine 4-Epimerase, EC 5.1.3.7
   UDP-N-acetyl-alpha-D-glucosamine(2-) <-> UDP-N-acetyl-D-galactosamine(2-)  (cytoplasm)
   Genes: WP_001186103.1 or AYS19_RS04720

4. UDP-N-acetylglucosamine acyltransferase, EC 2.3.1.129
   (R)-3-Hydroxytetradecanoyl-[acyl-carrier protein] + UDP-N-acetyl-alpha-D-glucosamine(2-) <-> acyl carrier protein + UDP-3-O-(3-hydroxytetradecanoyl)-N-acetylglucosamine  (cytoplasm)
   Genes: WP_000034107.1 or AYS19_RS00085

5. UDP-N-acetylglucosamine 1-carboxyvinyltransferase (EC 2.5.1.7)
   Phosphoenolpyruvate + UDP-N-acetyl-alpha-D-glucosamine(2-) <-> phosphate + UDP-N-acetyl-3-O-(1-carboxyvinyl)-D-glucosamine  (cytoplasm)
   Genes: WP_000346458.1 or AYS19_RS03500

6. N-Acetylneuraminate 9-Phosphate Pyruvate-Lyase (Pyruvate-Phosphorylating), EC 2.5.1.57
   N-acetyl-D-mannosamine 6-phosphate(2-) + H2O + Phosphoenolpyruvate -> N-Acetylneuraminate 9-phosphate + phosphate  (cytoplasm)
   Genes: WP_000655113.1

7. N-acetylneuraminate synthase, EC 2.5.1.56, 4.1.3.19
   N-acetyl-D-mannosamine + H2O + Phosphoenolpyruvate -> N-acetylneuraminate + phosphate  (cytoplasm)
   Genes: WP_000655113.1

8. CMP Sialic Acid Synthase, EC 2.7.7.43
   N-acetylneuraminate + CTP -> CMP-N-acetyl-beta-neuraminate(2-) + Diphosphate  (cytoplasm)
   Genes: AYS19_RS02025

9. UDPglucosamine 4-epimerase
   UDP-glucosamine <-> UDP-galactosamine  (cytoplasm)
   Genes: AYS19_RS04720 or WP_001186103.1

10. Glutamine-Fructose-6-Phosphate Transaminase, EC 2.6.1.16
   D-Fructose 6-phosphate + L-glutamine -> D-Glucosamine 6-phosphate + L-glutamate  (cytoplasm)
   Genes: 992042.3.1603.peg